# Fatty acid metabolism - Nitratidesulfovibrio liaohensis
KEGG pathway clih01212
Organism: Nitratidesulfovibrio liaohensis (Prokaryotes > Bacteria > Thermodesulfobacteriota > Nitratidesulfovibrio)
Projected from a reference pathway through KEGG orthologs, so not all of it need apply to this organism.
Only part of this genome's gene assignments is listed here.
Class: Pathway map

## Fatty acid biosynthesis, elongation (module M00083, complete in this genome)
Step 1: Acetyl-[acyl-carrier protein] + Malonyl-[acyl-carrier protein] => Acetoacetyl-[acp]. Acetyl-[acyl-carrier protein] + Malonyl-[acyl-carrier protein] <=> Acetoacetyl-[acp] + CO2 + Acyl-carrier protein (R04355, EC 2.3.1.179). Catalysed by 3-oxoacyl-[acyl-carrier-protein] synthase II: KPS_001206, fabF (KPS_003552).
Step 2: Acetoacetyl-[acp] => (3R)-3-Hydroxybutanoyl-[acyl-carrier protein]. Reaction R04533.
Step 3: (3R)-3-Hydroxybutanoyl-[acyl-carrier protein] => But-2-enoyl-[acyl-carrier protein]. (3R)-3-Hydroxybutanoyl-[acyl-carrier protein] <=> But-2-enoyl-[acyl-carrier protein] + H2O (R04428, EC 4.2.1.59). Catalysed by 3-hydroxyacyl-[acyl-carrier-protein] dehydratase: fabZ (KPS_003448).
Step 4: But-2-enoyl-[acyl-carrier protein] => Butyryl-[acp]. Butyryl-[acp] + NAD+ <=> But-2-enoyl-[acyl-carrier protein] + NADH + H+ (R04429, EC 1.3.1.9). Catalysed by enoyl-[acyl-carrier protein] reductase I: KPS_003247. Alternatively: Butyryl-[acp] + NADP+ <=> But-2-enoyl-[acyl-carrier protein] + NADPH + H+ (R04430, EC 1.3.1.10). Catalysed by enoyl-[acyl-carrier protein] reductase I: KPS_003247.
Step 5: Butyryl-[acp] + Malonyl-[acyl-carrier protein] => 3-Oxohexanoyl-[acp]. Butyryl-[acp] + Malonyl-[acyl-carrier protein] <=> 3-Oxohexanoyl-[acp] + CO2 + Acyl-carrier protein (R04952, EC 2.3.1.179). Catalysed by 3-oxoacyl-[acyl-carrier-protein] synthase II: KPS_001206, fabF.
Step 6: 3-Oxohexanoyl-[acp] => (3R)-3-Hydroxyhexanoyl-[acyl-carrier protein]. Reaction R04953.
Step 7: (3R)-3-Hydroxyhexanoyl-[acyl-carrier protein] => trans-Hex-2-enoyl-[acp]. (3R)-3-Hydroxyhexanoyl-[acyl-carrier protein] <=> trans-Hex-2-enoyl-[acp] + H2O (R04954, EC 4.2.1.59). Catalysed by 3-hydroxyacyl-[acyl-carrier-protein] dehydratase: fabZ.
Step 8: trans-Hex-2-enoyl-[acp] => Hexanoyl-[acp]. Hexanoyl-[acp] + NAD+ <=> trans-Hex-2-enoyl-[acp] + NADH + H+ (R04955, EC 1.3.1.9). Catalysed by enoyl-[acyl-carrier protein] reductase I: KPS_003247. Alternatively: Hexanoyl-[acp] + NADP+ <=> trans-Hex-2-enoyl-[acp] + NADPH + H+ (R04956, EC 1.3.1.10). Catalysed by enoyl-[acyl-carrier protein] reductase I: KPS_003247.
Step 9: Hexanoyl-[acp] + Malonyl-[acyl-carrier protein] => 3-Oxooctanoyl-[acp]. Hexanoyl-[acp] + Malonyl-[acyl-carrier protein] <=> 3-Oxooctanoyl-[acp] + CO2 + Acyl-carrier protein (R04957, EC 2.3.1.179). Catalysed by 3-oxoacyl-[acyl-carrier-protein] synthase II: KPS_001206, fabF.
Step 10: 3-Oxooctanoyl-[acp] => (3R)-3-Hydroxyoctanoyl-[acyl-carrier protein]. Reaction R04536.
Step 11: (3R)-3-Hydroxyoctanoyl-[acyl-carrier protein] => trans-Oct-2-enoyl-[acp]. (3R)-3-Hydroxyoctanoyl-[acyl-carrier protein] <=> trans-Oct-2-enoyl-[acp] + H2O (R04537, EC 4.2.1.59). Catalysed by 3-hydroxyacyl-[acyl-carrier-protein] dehydratase: fabZ.
Step 12: trans-Oct-2-enoyl-[acp] => Octanoyl-[acp]. Octanoyl-[acp] + NAD+ <=> trans-Oct-2-enoyl-[acp] + NADH + H+ (R04958, EC 1.3.1.9). Catalysed by enoyl-[acyl-carrier protein] reductase I: KPS_003247. Alternatively: Octanoyl-[acp] + NADP+ <=> trans-Oct-2-enoyl-[acp] + NADPH + H+ (R04959, EC 1.3.1.10). Catalysed by enoyl-[acyl-carrier protein] reductase I: KPS_003247.
Step 13: Octanoyl-[acp] + Malonyl-[acyl-carrier protein] => 3-Oxodecanoyl-[acp]. Octanoyl-[acp] + Malonyl-[acyl-carrier protein] <=> 3-Oxodecanoyl-[acp] + CO2 + Acyl-carrier protein (R04960, EC 2.3.1.179). Catalysed by 3-oxoacyl-[acyl-carrier-protein] synthase II: KPS_001206, fabF.
Step 14: 3-Oxodecanoyl-[acp] => (3R)-3-Hydroxydecanoyl-[acyl-carrier protein]. Reaction R04534.
Step 15: (3R)-3-Hydroxydecanoyl-[acyl-carrier protein] => trans-Dec-2-enoyl-[acp]. (3R)-3-Hydroxydecanoyl-[acyl-carrier protein] <=> trans-Dec-2-enoyl-[acp] + H2O (R04535, EC 4.2.1.59). Catalysed by 3-hydroxyacyl-[acyl-carrier-protein] dehydratase: fabZ.
Step 16: trans-Dec-2-enoyl-[acp] => Decanoyl-[acp]. Decanoyl-[acp] + NAD+ <=> trans-Dec-2-enoyl-[acp] + NADH + H+ (R04961, EC 1.3.1.9). Catalysed by enoyl-[acyl-carrier protein] reductase I: KPS_003247. Alternatively: Decanoyl-[acp] + NADP+ <=> trans-Dec-2-enoyl-[acp] + NADPH + H+ (R04962, EC 1.3.1.10). Catalysed by enoyl-[acyl-carrier protein] reductase I: KPS_003247.
Step 17: Decanoyl-[acp] + Malonyl-[acyl-carrier protein] => 3-Oxododecanoyl-[acp]. Decanoyl-[acp] + Malonyl-[acyl-carrier protein] <=> 3-Oxododecanoyl-[acp] + CO2 + Acyl-carrier protein (R04963, EC 2.3.1.179). Catalysed by 3-oxoacyl-[acyl-carrier-protein] synthase II: KPS_001206, fabF.
Step 18: 3-Oxododecanoyl-[acp] => (3R)-3-Hydroxydodecanoyl-[acyl-carrier protein]. Reaction R04964.
Step 19: (3R)-3-Hydroxydodecanoyl-[acyl-carrier protein] => trans-Dodec-2-enoyl-[acp]. (3R)-3-Hydroxydodecanoyl-[acyl-carrier protein] <=> trans-Dodec-2-enoyl-[acp] + H2O (R04965, EC 4.2.1.59). Catalysed by 3-hydroxyacyl-[acyl-carrier-protein] dehydratase: fabZ.
Step 20: trans-Dodec-2-enoyl-[acp] => Dodecanoyl-[acyl-carrier protein]. Dodecanoyl-[acyl-carrier protein] + NAD+ <=> trans-Dodec-2-enoyl-[acp] + NADH + H+ (R04724, EC 1.3.1.9). Catalysed by enoyl-[acyl-carrier protein] reductase I: KPS_003247. Alternatively: Dodecanoyl-[acyl-carrier protein] + NADP+ <=> trans-Dodec-2-enoyl-[acp] + NADPH + H+ (R04725, EC 1.3.1.10). Catalysed by enoyl-[acyl-carrier protein] reductase I: KPS_003247.
Step 21: Dodecanoyl-[acyl-carrier protein] + Malonyl-[acyl-carrier protein] => 3-Oxotetradecanoyl-[acp]. Dodecanoyl-[acyl-carrier protein] + Malonyl-[acyl-carrier protein] <=> 3-Oxotetradecanoyl-[acp] + CO2 + Acyl-carrier protein (R04726, EC 2.3.1.179). Catalysed by 3-oxoacyl-[acyl-carrier-protein] synthase II: KPS_001206, fabF.
Step 22: 3-Oxotetradecanoyl-[acp] => (3R)-3-Hydroxytetradecanoyl-[acyl-carrier protein]. Reaction R04566.
Step 23: (3R)-3-Hydroxytetradecanoyl-[acyl-carrier protein] => trans-Tetradec-2-enoyl-[acp]. (3R)-3-Hydroxytetradecanoyl-[acyl-carrier protein] <=> trans-Tetradec-2-enoyl-[acp] + H2O (R04568, EC 4.2.1.59). Catalysed by 3-hydroxyacyl-[acyl-carrier-protein] dehydratase: fabZ.
Step 24: trans-Tetradec-2-enoyl-[acp] => Tetradecanoyl-[acp]. Tetradecanoyl-[acp] + NAD+ <=> trans-Tetradec-2-enoyl-[acp] + NADH + H+ (R04966, EC 1.3.1.9). Catalysed by enoyl-[acyl-carrier protein] reductase I: KPS_003247. Alternatively: Tetradecanoyl-[acp] + NADP+ <=> trans-Tetradec-2-enoyl-[acp] + NADPH + H+ (R04967, EC 1.3.1.10). Catalysed by enoyl-[acyl-carrier protein] reductase I: KPS_003247.
Step 25: Tetradecanoyl-[acp] + Malonyl-[acyl-carrier protein] => 3-Oxohexadecanoyl-[acp]. Tetradecanoyl-[acp] + Malonyl-[acyl-carrier protein] <=> 3-Oxohexadecanoyl-[acp] + CO2 + Acyl-carrier protein (R04968, EC 2.3.1.179). Catalysed by 3-oxoacyl-[acyl-carrier-protein] synthase II: KPS_001206, fabF.
Step 26: 3-Oxohexadecanoyl-[acp] => (3R)-3-Hydroxypalmitoyl-[acyl-carrier protein]. Reaction R04543.
Step 27: (3R)-3-Hydroxypalmitoyl-[acyl-carrier protein] => trans-Hexadec-2-enoyl-[acp]. (3R)-3-Hydroxypalmitoyl-[acyl-carrier protein] <=> trans-Hexadec-2-enoyl-[acp] + H2O (R04544, EC 4.2.1.59). Catalysed by 3-hydroxyacyl-[acyl-carrier-protein] dehydratase: fabZ.
Step 28: trans-Hexadec-2-enoyl-[acp] => Hexadecanoyl-[acp]. Hexadecanoyl-[acp] + NAD+ <=> trans-Hexadec-2-enoyl-[acp] + NADH + H+ (R04969, EC 1.3.1.9). Catalysed by enoyl-[acyl-carrier protein] reductase I: KPS_003247. Alternatively: Hexadecanoyl-[acp] + NADP+ <=> trans-Hexadec-2-enoyl-[acp] + NADPH + H+ (R04970, EC 1.3.1.10). Catalysed by enoyl-[acyl-carrier protein] reductase I: KPS_003247.

## Fatty acid biosynthesis, initiation (module M00082, partly present)
Step 1: Acetyl-CoA => Malonyl-CoA. ATP + Acetyl-CoA + HCO3- <=> ADP + Orthophosphate + Malonyl-CoA (R00742, EC 6.4.1.2). Catalysed by acetyl-CoA carboxylase carboxyl transferase subunit alpha: KPS_001008.
Step 2: Malonyl-CoA => Malonyl-[acyl-carrier protein]. Malonyl-CoA + Acyl-carrier protein <=> CoA + Malonyl-[acyl-carrier protein] (R01626, EC 2.3.1.39). Catalysed by [acyl-carrier-protein] S-malonyltransferase: KPS_001042.
Step 3: From the substrate of step 1: Acetyl-CoA => Acetyl-[acyl-carrier protein]. Reaction R01624.
Step 4: Acetyl-[acyl-carrier protein] + Malonyl-[acyl-carrier protein] => Acetoacetyl-[acp]. Reaction R04355 (KPS_001206, fabF), as in step 1 of module M00083.
- Alternative to steps 3-4: Acetyl-CoA + Malonyl-[acyl-carrier protein] => Acetoacetyl-[acp]. Acetyl-CoA + Malonyl-[acyl-carrier protein] <=> Acetoacetyl-[acp] + CoA + CO2 (R10707, EC 2.3.1.180). Catalysed by 3-oxoacyl-[acyl-carrier-protein] synthase III: KPS_003555.

## Further reactions
- Hexadecanoic acid => Palmitoyl-CoA. ATP + Hexadecanoic acid + CoA <=> AMP + Palmitoyl-CoA + Diphosphate (R01280, EC 6.2.1.3). Catalysed by long-chain-fatty-acid---CoA ligase: KPS_000353, KPS_002608.
- Hexadecanoyl-[acp] => 3-Oxostearoyl-[acp]. Hexadecanoyl-[acp] + Malonyl-[acyl-carrier protein] <=> 3-Oxostearoyl-[acp] + Acyl-carrier protein + CO2 (R07762, EC 2.3.1.179). Catalysed by 3-oxoacyl-[acyl-carrier-protein] synthase II: KPS_001206, fabF.
- (3R)-3-Hydroxyoctadecanoyl-[acyl-carrier protein] => (2E)-Octadecenoyl-[acp]. (3R)-3-Hydroxyoctadecanoyl-[acyl-carrier protein] <=> (2E)-Octadecenoyl-[acp] + H2O (R07764, EC 2.3.1.-, 4.2.1.-). Catalysed by 3-hydroxyacyl-[acyl-carrier-protein] dehydratase: fabZ.
- (2E)-Octadecenoyl-[acp] => Octadecanoyl-[acyl-carrier protein]. (2E)-Octadecenoyl-[acp] + NADH + H+ <=> Octadecanoyl-[acyl-carrier protein] + NAD+ (R07765, EC 1.3.1.9). Catalysed by enoyl-[acyl-carrier protein] reductase I: KPS_003247.

## Modules complete in this genome
- beta-Oxidation, acyl-CoA synthesis (M00086)
- Fatty acid biosynthesis, elongation (M00083)
